Pyrimidine metabolism in Lactococcus cremoris subsp. cremoris MG1363
Subsystem of iNF517_standlized (Lactobacillus_reuteri_MM41A_GEM), a genome-scale metabolic model of Lactococcus cremoris subsp. cremoris MG1363. It holds 3 reactions and 2 genes.
The model file names no subsystems; reactions are grouped by the subsystem or pathway that their identifiers have in BiGG, VMH, KEGG or MetaCyc, so a group may be only a fragment of its pathway.

- Cytosine + Alpha-D-Ribose 1-phosphate ⇌ Cytidine + Phosphate in the cytosol. Pyrimidine-nucleoside phosphorylase (cytosine) (EC 2.4.2.2), encoded by LLMG_RS05380.
- Cytidine + ITP → CMP + H+ + IDP in the cytosol. ITP:cytidine 5'-phosphotransferase (EC 2.7.1.48), encoded by LLMG_RS03940.
- ITP + Uridine → H+ + IDP + UMP in the cytosol. Uridine kinase (ITP:Uridine) (EC 2.7.1.48), encoded by LLMG_RS03940.